Pathway: Metabolic pathways - Cannabis sativa (hemp) (part 11 of 13)
KEGG pathway csav01100
Organism: Cannabis sativa (hemp) (Eukaryotes > Plants > Eudicots > Hemp family)
The steps and any description are KEGG's general ones. This genome's genes are matched to them by orthology.
Only part of this genome's gene assignments is listed here.

Further reactions:
- Estriol <=> 16alpha-Hydroxyestrone. Estriol + NAD+ <=> 16alpha-Hydroxyestrone + NADH + H+ (R04681, EC 1.1.1.62). Catalysed by 17beta-estradiol 17-dehydrogenase / very-long-chain 3-oxoacyl-CoA reductase: 115713927, 115714164, 115714165, 115715325.
- Estriol <=> 16alpha-Hydroxyestrone. Estriol + NADP+ <=> 16alpha-Hydroxyestrone + NADPH + H+ (R04682, EC 1.1.1.62). Catalysed by 17beta-estradiol 17-dehydrogenase / very-long-chain 3-oxoacyl-CoA reductase: 115713927, 115714164, 115714165, 115715325.
- Estrone <=> Estradiol-17beta. Estradiol-17beta + NADP+ <=> Estrone + NADPH + H+ (R02353, EC 1.1.1.62). Catalysed by 17beta-estradiol 17-dehydrogenase / very-long-chain 3-oxoacyl-CoA reductase: 115713927, 115714164, 115714165, 115715325.
- Thymidine <=> dTMP. ATP + Thymidine <=> ADP + dTMP (R01567, EC 2.7.1.21). Catalysed by thymidine kinase: 115701378.
- dTMP <=> dTDP. dTDP + H2O <=> dTMP + Orthophosphate (R02092, EC 3.6.1.5). Catalysed by apyrase: 115699057; apyrase: 115721690, 115722262.
- dTDP <=> dTTP. dTTP + H2O <=> dTDP + Orthophosphate (R02095, EC 3.6.1.5). Catalysed by apyrase: 115699057; apyrase: 115721690, 115722262.
- dTTP <=> dTMP. dTTP + H2O <=> dTMP + Diphosphate (R11323, EC 3.6.1.9). Catalysed by ectonucleotide pyrophosphatase/phosphodiesterase family member 1/3: 115706812, 115706840.
- Thymidine <=> dTMP. dTMP + H2O <=> Thymidine + Orthophosphate (R01569, EC 3.1.3.5, 3.1.3.89). Catalysed by 5'/3'-nucleotidase: 115706996, 115722032, 115723085; 5'-deoxynucleotidase: 115724975.
- 8-Amino-7-oxononanoate <=> 7,8-Diaminononanoate. Spermidine + 8-Amino-7-oxononanoate <=> N-(3-Aminopropyl)-4-aminobutanal + 7,8-Diaminononanoate (R13517, EC 2.6.1.127). Catalysed by bifunctional dethiobiotin synthetase / spermidine---8-amino-7-oxononanoate transaminase: 115695820.
- 7,8-Diaminononanoate <=> 8-Amino-7-(carboxyamino)nonanoate. 7,8-Diaminononanoate + CO2 <=> 8-Amino-7-(carboxyamino)nonanoate (R12933, EC 6.3.3.3). Catalysed by bifunctional dethiobiotin synthetase / spermidine---8-amino-7-oxononanoate transaminase: 115695820.
- Biotin <=> Biotinyl-5'-AMP. ATP + Biotin <=> Diphosphate + Biotinyl-5'-AMP (R01074, EC 6.3.4.10, 6.3.4.11, 6.3.4.15, 6.3.4.9). Catalysed by biotin---protein ligase: 115723218.
- Biotinyl-5'-AMP <=> Holo-[carboxylase]. Biotinyl-5'-AMP + Apo-[carboxylase] <=> AMP + Holo-[carboxylase] (R05145, EC 6.3.4.10, 6.3.4.11, 6.3.4.15, 6.3.4.9). Catalysed by biotin---protein ligase: 115723218.
- Allantoate <=> (S)-Ureidoglycine. Allantoate + H2O <=> (S)-Ureidoglycine + Ammonia + CO2 (R02423, EC 3.5.3.9). Catalysed by allantoate deiminase: 115697452.
- (S)-Ureidoglycine <=> (S)-Ureidoglycolate. (S)-Ureidoglycine + H2O <=> (S)-Ureidoglycolate + Ammonia (R05554, EC 3.5.3.26). Catalysed by (S)-ureidoglycine aminohydrolase: 115716937.
- (S)-Ureidoglycolate <=> Ammonia + Glyoxylate. (S)-Ureidoglycolate + H2O <=> Glyoxylate + 2 Ammonia + CO2 (R00469, EC 3.5.1.116). Catalysed by ureidoglycolate amidohydrolase: 115722485.
- Urea <=> HCO3-. Urea + 2 H2O <=> HCO3- + 2 Ammonia (R13420, EC 3.5.1.5). Catalysed by urease: 115712576.
- HCO3- <=> CO2. HCO3- + H+ <=> CO2 + H2O (R10092, EC 4.2.1.1). Catalysed by carbonic anhydrase: 115701247, 115708710, 115708904, 115708905, 115709024, 115709139, 115710404, 115712179, 115715579, 115719419; carbonic anhydrase: 115698646, 115708895, 115710109, 115710121, 115710659, 115711440, 115718599, 133035584, 133035653.
- ADP-glucose <=> D-Glucose 1-phosphate. ADP-glucose + H2O <=> AMP + D-Glucose 1-phosphate (R00951, EC 3.6.1.21). Catalysed by ADP-sugar diphosphatase: 115716402.
- Starch <=> Dextrin. Starch <=> Dextrin + Maltose (R02112, EC 3.2.1.1, 3.2.1.2). Catalysed by alpha-amylase: 115699196, 115699295, 115714139, 115721187; beta-amylase: 115697246, 115700813, 115706510, 115706512, 115716101, 115716102, 115717051, 115723010, 115723011.
- Maltodextrin <=> Maltose. Maltodextrin + H2O <=> Maltose (R11262, EC 3.2.1.1, 3.2.1.2). Catalysed by alpha-amylase: 115699196, 115699295, 115714139, 115721187; beta-amylase: 115697246, 115700813, 115706510, 115706512, 115716101, 115716102, 115717051, 115723010, 115723011.
- Maltose <=> D-Glucose. Amylose + n D-Glucose <=> n Maltose (R05196, EC 2.4.1.25). Catalysed by 4-alpha-glucanotransferase: 115700644, 115713038.
- 6-Pyruvoyltetrahydropterin <=> 6-Lactoyl-5,6,7,8-tetrahydropterin. 6-Lactoyl-5,6,7,8-tetrahydropterin + NADP+ <=> 6-Pyruvoyltetrahydropterin + NADPH + H+ (R04285, EC 1.1.1.184). Catalysed by carbonyl reductase 1: 115708043, 115708227.
- 7,8-Dihydrobiopterin <=> Sepiapterin. 7,8-Dihydrobiopterin + NADP+ <=> Sepiapterin + NADPH + H+ (R02975, EC 1.1.1.184). Catalysed by carbonyl reductase 1: 115708043, 115708227.
- 4a-Hydroxytetrahydrobiopterin <=> Dihydrobiopterin. 4a-Hydroxytetrahydrobiopterin <=> Dihydrobiopterin + H2O (R04734, EC 4.2.1.96). Catalysed by 4a-hydroxytetrahydrobiopterin dehydratase: 115696245, 115707644.
- Naringenin <=> Naringenin 7-O-beta-D-glucoside. Naringenin 7-O-beta-D-glucoside + H2O <=> Naringenin + beta-D-Glucose (R13081, EC 3.2.1.21). Catalysed by beta-glucosidase: 115705739, 115719163, 115719293, 115719357; beta-glucosidase: 115704625, 115706265, 115707797, 115709901, 115709902, 115709903.
- Apigenin <=> Luteolin. Apigenin + [Reduced NADPH---hemoprotein reductase] + Oxygen <=> Luteolin + [Oxidized NADPH---hemoprotein reductase] + H2O (R06537, EC 1.14.14.82). Catalysed by flavonoid 3'-monooxygenase: 115709313, 115709845, 115709933.
- Tyramine <=> 4-Hydroxyphenylacetaldehyde. Tyramine + H2O + Oxygen <=> 4-Hydroxyphenylacetaldehyde + Ammonia + Hydrogen peroxide (R02382, EC 1.4.3.21). Catalysed by primary-amine oxidase: 115704512, 115709315, 115715836, 115715965.
- Very-long-chain acyl-CoA <=> Very-long-chain trans-2,3-dehydroacyl-CoA. Very-long-chain acyl-CoA + NADP+ <=> Very-long-chain trans-2,3-dehydroacyl-CoA + NADPH + H+ (R10828, EC 1.3.1.93). Catalysed by very-long-chain enoyl-CoA reductase: 115697502.
- 1,3-Diaminopropane <=> 3-Aminopropanal. 1,3-Diaminopropane + Oxygen + H2O <=> 3-Aminopropanal + Ammonia + Hydrogen peroxide (R03139, EC 1.4.3.21). Catalysed by primary-amine oxidase: 115704512, 115709315, 115715836, 115715965.
- (S)-4-Hydroxymandelonitrile <=> Dhurrin. Dhurrin + H2O <=> (S)-4-Hydroxymandelonitrile + beta-D-Glucose (R10035, EC 3.2.1.21). Catalysed by beta-glucosidase: 115695748, 115698602, 115700010, 115700520, 115711164, 115712023, 115719620, 115722214; beta-glucosidase: 115705739, 115719163, 115719293, 115719357; beta-glucosidase: 115704625, 115706265, 115707797, 115709901, 115709902, 115709903.
- Sphinganine <=> Sphinganine 1-phosphate. ATP + Sphinganine <=> ADP + Sphinganine 1-phosphate (R02976, EC 2.7.1.91). Catalysed by sphingosine kinase: 115706893.
- Sphinganine 1-phosphate <=> Ethanolamine phosphate. Sphinganine 1-phosphate <=> Ethanolamine phosphate + Hexadecanal (R02464, EC 4.1.2.27). Catalysed by sphinganine-1-phosphate aldolase: 115713224.
- Sphinganine <=> Dihydroceramide. Dihydroceramide + H2O <=> Fatty acid + Sphinganine (R06518, EC 3.5.1.23). Catalysed by dihydroceramidase: 115722446; neutral ceramidase: 115697518, 115714045, 115719287.
- Dihydroceramide <=> Phytoceramide. Dihydroceramide + 2 Ferrocytochrome b5 + Oxygen + 2 H+ <=> Phytoceramide + 2 Ferricytochrome b5 + H2O (R06526, EC 1.14.18.5). Catalysed by sphinganine C4-monooxygenase: 115696303, 115699698, 115712345, 115714660.
- Sphinganine <=> Phytosphingosine. Sphinganine + 2 Ferrocytochrome b5 + Oxygen + 2 H+ <=> Phytosphingosine + 2 Ferricytochrome b5 + H2O (R06525, EC 1.14.18.5). Catalysed by sphinganine C4-monooxygenase: 115696303, 115699698, 115712345, 115714660.
- Phytosphingosine <=> Phytoceramide. Phytoceramide + H2O <=> Fatty acid + Phytosphingosine (R06528, EC 3.5.1.23). Catalysed by neutral ceramidase: 115697518, 115714045, 115719287.
- N-Acylsphingosine <=> Ceramide 1-phosphate. ATP + N-Acylsphingosine <=> ADP + Ceramide 1-phosphate (R01495, EC 2.7.1.138). Catalysed by ceramide kinase: 115706113.
- N-Acylsphingosine <=> Sphingosine. Acyl-CoA + Sphingosine <=> CoA + N-Acylsphingosine (R01496, EC 2.3.1.291). Catalysed by ceramide synthase: 115702927.
- N-Acylsphingosine <=> Glucosylceramide. Glucosylceramide + H2O <=> D-Glucose + N-Acylsphingosine (R01498, EC 3.2.1.45). Catalysed by non-lysosomal glucosylceramidase: 115712025, 115722142.
- S-(Hydroxymethyl)glutathione <=> S-Formylglutathione. S-(Hydroxymethyl)glutathione + NAD+ <=> S-Formylglutathione + NADH + H+ (R06983, EC 1.1.1.284). Catalysed by S-(hydroxymethyl)glutathione dehydrogenase / alcohol dehydrogenase: 115712915, 115714030, 115716320.
- S-Formylglutathione <=> Formate. S-Formylglutathione + H2O <=> Formate + Glutathione (R00527, EC 3.1.2.12). Catalysed by S-formylglutathione hydrolase: 115710131.
- (GlcNAc)2 (Man)5 (Asn)1 <=> (GlcNAc)3 (Man)5 (Asn)1. UDP-N-acetyl-D-glucosamine + G00012 <=> UDP + G00013 (R05983, EC 2.4.1.101). Catalysed by alpha-1,3-mannosyl-glycoprotein beta-1,2-N-acetylglucosaminyltransferase: 115702863.
- D-Galacturonate <=> 1-Phospho-alpha-D-galacturonate. ATP + D-Galacturonate <=> ADP + 1-Phospho-alpha-D-galacturonate (R01980, EC 2.7.1.44). Catalysed by galacturonokinase: 115714158.
- Molybdoenzyme molybdenum cofactor <=> Thio-molybdenum cofactor. Molybdoenzyme molybdenum cofactor + L-Cysteine + Reduced acceptor + H+ <=> Thio-molybdenum cofactor + L-Alanine + H2O + Acceptor (R11583, EC 2.8.1.9). Catalysed by molybdenum cofactor sulfurtransferase: 115710004.
- Dopamine <=> 3,4-Dihydroxyphenylacetaldehyde. Dopamine + H2O + Oxygen <=> 3,4-Dihydroxyphenylacetaldehyde + Ammonia + Hydrogen peroxide (R04300, EC 1.4.3.21). Catalysed by primary-amine oxidase: 115704512, 115709315, 115715836, 115715965.
- gamma-L-Glutamyl-L-cysteine <=> 5-Oxoproline + L-Cysteine (R02743, EC 4.3.2.9). Catalysed by gamma-glutamylcyclotransferase, plant: 115700246, 115718589, 115720614.
- 5-Oxoproline <=> L-Glutamate. ATP + 5-Oxoproline + 2 H2O <=> ADP + Orthophosphate + L-Glutamate (R00251, EC 3.5.2.9). Catalysed by 5-oxoprolinase (ATP-hydrolysing): 115715102.
- Propanoate <=> Propanoyl-CoA. ATP + Propanoate + CoA <=> AMP + Diphosphate + Propanoyl-CoA (R00925, EC 6.2.1.1). Catalysed by acetyl-CoA synthetase: 115698761.
- D-Tagatose 6-phosphate <=> D-Tagatose 1,6-bisphosphate. D-Tagatose 6-phosphate + ATP <=> D-Tagatose 1,6-bisphosphate + ADP (R03236, EC 2.7.1.11). Catalysed by 6-phosphofructokinase 1: 115697040, 115704579, 115704580, 115704582, 115704584, 115705137, 115705721, 115707250, 115707565, 115714214.
- D-Tagatose 6-phosphate <=> D-Tagatose 1,6-bisphosphate. CTP + D-Tagatose 6-phosphate <=> CDP + D-Tagatose 1,6-bisphosphate (R03237, EC 2.7.1.11). Catalysed by 6-phosphofructokinase 1: 115697040, 115704579, 115704580, 115704582, 115704584, 115705137, 115705721, 115707250, 115707565, 115714214.
- D-Tagatose 6-phosphate <=> D-Tagatose 1,6-bisphosphate. UTP + D-Tagatose 6-phosphate <=> UDP + D-Tagatose 1,6-bisphosphate (R03238, EC 2.7.1.11). Catalysed by 6-phosphofructokinase 1: 115697040, 115704579, 115704580, 115704582, 115704584, 115705137, 115705721, 115707250, 115707565, 115714214.
- D-Tagatose 6-phosphate <=> D-Tagatose 1,6-bisphosphate. ITP + D-Tagatose 6-phosphate <=> IDP + D-Tagatose 1,6-bisphosphate (R03239, EC 2.7.1.11). Catalysed by 6-phosphofructokinase 1: 115697040, 115704579, 115704580, 115704582, 115704584, 115705137, 115705721, 115707250, 115707565, 115714214.
- D-myo-Inositol 1,4,5-trisphosphate <=> 1D-myo-Inositol 1,4-bisphosphate. D-myo-Inositol 1,4,5-trisphosphate + H2O <=> 1D-myo-Inositol 1,4-bisphosphate + Orthophosphate (R03394, EC 3.1.3.56). Catalysed by type I inositol polyphosphate 5-phosphatase IP5P1/2: 115715716.
- 1D-myo-Inositol 1,4-bisphosphate <=> myo-Inositol 4-phosphate. 1D-myo-Inositol 1,4-bisphosphate + H2O <=> myo-Inositol 4-phosphate + Orthophosphate (R03393, EC 3.1.3.57). Catalysed by 3'(2'), 5'-bisphosphate nucleotidase / inositol polyphosphate 1-phosphatase: 115714349.
- myo-Inositol 4-phosphate <=> myo-Inositol. myo-Inositol 4-phosphate + H2O <=> myo-Inositol + Orthophosphate (R01186, EC 3.1.3.25). Catalysed by myo-inositol-1(or 4)-monophosphatase: 115697640; inositol-phosphate phosphatase / L-galactose 1-phosphate phosphatase: 115707333; inositol-phosphate phosphatase / L-galactose 1-phosphate phosphatase / histidinol-phosphatase: 115695844.
- D-myo-Inositol 1,4,5-trisphosphate <=> 1D-myo-Inositol 1,3,4,5-tetrakisphosphate. 1D-myo-Inositol 1,3,4,5-tetrakisphosphate + H2O <=> D-myo-Inositol 1,4,5-trisphosphate + Orthophosphate (R03434, EC 3.1.3.62). Catalysed by multiple inositol-polyphosphate phosphatase / 2,3-bisphosphoglycerate 3-phosphatase: 115706559, 115707290.
- 1D-myo-Inositol 1,3,4,5-tetrakisphosphate <=> 1D-myo-Inositol 1,3,4-trisphosphate. ATP + 1D-myo-Inositol 1,3,4-trisphosphate <=> ADP + 1D-myo-Inositol 1,3,4,5-tetrakisphosphate (R03428, EC 2.7.1.159). Catalysed by inositol-1,3,4-trisphosphate 5/6-kinase / inositol-tetrakisphosphate 1-kinase: 115695287, 115716459, 133031693, 133038085; inositol-1,3,4-trisphosphate 5/6-kinase: 115721106.
- D-myo-Inositol 1,4,5-trisphosphate <=> 1D-myo-Inositol 1,4,5,6-tetrakisphosphate. ATP + D-myo-Inositol 1,4,5-trisphosphate <=> ADP + 1D-myo-Inositol 1,4,5,6-tetrakisphosphate (R05800, EC 2.7.1.151). Catalysed by inositol-polyphosphate multikinase: 115698255, 115716475, 115716479.
- 1D-myo-Inositol 1,4,5,6-tetrakisphosphate <=> 1D-myo-Inositol 1,3,4,5,6-pentakisphosphate. ATP + 1D-myo-Inositol 1,4,5,6-tetrakisphosphate <=> ADP + 1D-myo-Inositol 1,3,4,5,6-pentakisphosphate (R05801, EC 2.7.1.151). Catalysed by inositol-polyphosphate multikinase: 115698255, 115716475, 115716479.
- 1D-myo-Inositol 3-phosphate <=> myo-Inositol. ATP + myo-Inositol <=> ADP + 1D-myo-Inositol 3-phosphate (R07279, EC 2.7.1.64). Catalysed by 1D-myo-inositol 3-kinase: 115705104.
- Agmatine <=> N-Carbamoylputrescine. Agmatine + H2O <=> N-Carbamoylputrescine + Ammonia (R01416, EC 3.5.3.12). Catalysed by agmatine deiminase: 115710158.
- N-Carbamoylputrescine <=> Putrescine. N-Carbamoylputrescine + H2O <=> Putrescine + CO2 + Ammonia (R01152, EC 3.5.1.53). Catalysed by N-carbamoylputrescine amidase: 115721138.
- 4-Aminobutyraldehyde <=> 4-Aminobutanoate. 4-Aminobutyraldehyde + NADP+ + H2O <=> 4-Aminobutanoate + NADPH + H+ (R01986, EC 1.2.1.3). Catalysed by aldehyde dehydrogenase (NAD+): 115695191, 115707863, 115709636, 115712756, 115714851, 115715183, 115721408; aldehyde dehydrogenase family 7 member A1: 115706478.
- 4-Aminobutyraldehyde <=> 4-Aminobutanoate. 4-Aminobutyraldehyde + NAD+ + H2O <=> 4-Aminobutanoate + NADH + H+ (R02549, EC 1.2.1.3). Catalysed by aldehyde dehydrogenase (NAD+): 115695191, 115707863, 115709636, 115712756, 115714851, 115715183, 115721408; aldehyde dehydrogenase family 7 member A1: 115706478.
- N-Methylputrescine <=> 1-Methylpyrrolinium. N-Methylputrescine + Oxygen + H+ <=> 1-Methylpyrrolinium + Hydrogen peroxide + Ammonia (R04027, EC 1.4.3.21). Catalysed by primary-amine oxidase: 115704512, 115709315, 115715836, 115715965.
- Spermidine <=> 1,3-Diaminopropane + 4-Aminobutyraldehyde. Spermidine + Oxygen + H2O <=> 1,3-Diaminopropane + 4-Aminobutyraldehyde + Hydrogen peroxide (R01914, EC 1.5.3.14). Catalysed by polyamine oxidase: 115711317.
- Spermidine <=> Putrescine. Spermidine + Oxygen + H2O <=> Putrescine + 3-Aminopropanal + Hydrogen peroxide (R09077, EC 1.5.3.17). Catalysed by polyamine oxidase: 115699556.
- 3,4-Dihydroxymandelaldehyde <=> 3,4-Dihydroxyphenylethyleneglycol. 3,4-Dihydroxyphenylethyleneglycol + NAD+ <=> 3,4-Dihydroxymandelaldehyde + NADH + H+ (R04880, EC 1.1.1.1). Catalysed by alcohol dehydrogenase: 115697476, 115715801, 115716052; S-(hydroxymethyl)glutathione dehydrogenase / alcohol dehydrogenase: 115712915, 115714030, 115716320; alcohol dehydrogenase class-P: 115710644, 115714168.
- L-Glutamate 5-semialdehyde <=> L-Glutamate. L-Glutamate 5-semialdehyde + NAD+ + H2O <=> L-Glutamate + NADH + H+ (R00245, EC 1.2.1.88). Catalysed by 1-pyrroline-5-carboxylate dehydrogenase: 115713486.
- 3'-Phosphoadenylyl sulfate <=> Adenylyl sulfate. 3'-Phosphoadenylyl sulfate + H2O <=> Adenylyl sulfate + Orthophosphate (R00508, EC 3.1.3.7). Catalysed by 3'(2'), 5'-bisphosphate nucleotidase: 115706862, 115707675; 3'(2'), 5'-bisphosphate nucleotidase / inositol polyphosphate 1-phosphatase: 115714349.
- alpha-D-Galactose 1-phosphate <=> UDP-alpha-D-galactose. UTP + alpha-D-Galactose 1-phosphate <=> Diphosphate + UDP-alpha-D-galactose (R00502, EC 2.7.7.64). Catalysed by UDP-sugar pyrophosphorylase: 115698731, 115709730.
- UDP-L-arabinose <=> UDP-L-arabinofuranose (R09009, EC 5.4.99.30). Catalysed by reversibly glycosylated polypeptide / UDP-arabinopyranose mutase: 115700474, 115701148, 115719055, 115720163, 133034873.
- Arabinan <=> L-Arabinose. Arabinan + H2O <=> Arabinan + L-Arabinose (R01762, EC 3.2.1.55). Catalysed by alpha-L-arabinofuranosidase: 115725031.
- UDP-D-galacturonate <=> Pectin. n UDP-D-galacturonate <=> n UDP + Pectin (R05191, EC 2.4.1.43). Catalysed by alpha-1,4-galacturonosyltransferase: 115696878, 115699765, 115702875, 115706634, 115707227, 115709676, 115716430, 115725070, 133037490.
- Lactose <=> alpha-D-Glucose + D-Galactose. Lactose + H2O <=> alpha-D-Glucose + D-Galactose (R01678, EC 3.2.1.23). Catalysed by beta-galactosidase: 115704857; beta-galactosidase: 115706967.
- UDP-alpha-D-galactose <=> alpha-D-Galactosyl-(1->3)-1D-myo-inositol. UDP-alpha-D-galactose + myo-Inositol <=> UDP + alpha-D-Galactosyl-(1->3)-1D-myo-inositol (R01192, EC 2.4.1.123). Catalysed by inositol 3-alpha-galactosyltransferase: 115714134, 115719672, 115723422, 115725581, 133032481.
- alpha-D-Galactosyl-(1->3)-1D-myo-inositol <=> Raffinose. alpha-D-Galactosyl-(1->3)-1D-myo-inositol + Sucrose <=> myo-Inositol + Raffinose (R02411, EC 2.4.1.82). Catalysed by raffinose synthase: 115699070, 115709472, 115724829, 115725032.
- Raffinose <=> Sucrose. Raffinose + H2O <=> D-Galactose + Sucrose (R01103, EC 3.2.1.22). Catalysed by alpha-galactosidase: 115706200, 115708827, 115723292, 133029255.
- Raffinose <=> Melibiose. Raffinose + H2O <=> Melibiose + D-Fructose (R02410, EC 3.2.1.26). Catalysed by beta-fructofuranosidase: 115699486, 115699684, 115705586, 115706860, 115707467, 115716254, 115725284.
- Melibiose <=> D-Glucose. Melibiose + H2O <=> D-Galactose + D-Glucose (R01101, EC 3.2.1.22). Catalysed by alpha-galactosidase: 115706200, 115708827, 115723292, 133029255.
- Raffinose <=> Stachyose. alpha-D-Galactosyl-(1->3)-1D-myo-inositol + Raffinose <=> myo-Inositol + Stachyose (R03418, EC 2.4.1.67). Catalysed by stachyose synthetase: 115704022, 133031933.
- Stachyose <=> D-Gal alpha 1->6D-Gal alpha 1->6D-Glucose. Stachyose + H2O <=> D-Gal alpha 1->6D-Gal alpha 1->6D-Glucose + D-Fructose (R03635, EC 3.2.1.26). Catalysed by beta-fructofuranosidase: 115699486, 115699684, 115705586, 115706860, 115707467, 115716254, 115725284.
- D-Gal alpha 1->6D-Gal alpha 1->6D-Glucose <=> D-Galactose. D-Gal alpha 1->6D-Gal alpha 1->6D-Glucose + H2O <=> D-Galactose + Melibiose (R05549, EC 3.2.1.22). Catalysed by alpha-galactosidase: 115706200, 115708827, 115723292, 133029255.
- Raffinose <=> Stachyose. Stachyose + H2O <=> Raffinose + D-Galactose (R03634, EC 3.2.1.22). Catalysed by alpha-galactosidase: 115706200, 115708827, 115723292, 133029255.
- 1-Alkyl-2-acylglycerol <=> 1-Alkyl-2-acylglycerophosphoethanolamine. CDP-ethanolamine + 1-Alkyl-2-acylglycerol <=> CMP + 1-Alkyl-2-acylglycerophosphoethanolamine (R06364, EC 2.7.8.1). Catalysed by ethanolaminephosphotransferase: 115700577.
- sn-Glycerol 3-phosphate <=> Glycerol. sn-Glycerol 3-phosphate + H2O <=> Glycerol + Orthophosphate (R00841, EC 3.1.3.21). Catalysed by (DL)-glycerol-3-phosphatase: 115694839.
- sn-Glycerol 3-phosphate <=> Glycerone phosphate. sn-Glycerol 3-phosphate + NAD+ <=> Glycerone phosphate + NADH + H+ (R00842, EC 1.1.1.8). Catalysed by glycerol-3-phosphate dehydrogenase (NAD+): 115698811, 115705473, 115709745, 115710084.
- sn-Glycerol 3-phosphate <=> Glycerol. ATP + Glycerol <=> ADP + sn-Glycerol 3-phosphate (R00847, EC 2.7.1.30). Catalysed by glycerol kinase: 115707879.
- sn-Glycerol 3-phosphate <=> Glycerone phosphate. sn-Glycerol 3-phosphate + FAD <=> Glycerone phosphate + FADH2 (R00848, EC 1.1.5.3). Catalysed by glycerol-3-phosphate dehydrogenase: 115705936.
- 2-Acetyl-1-alkyl-sn-glycero-3-phosphocholine <=> 1-Organyl-2-lyso-sn-glycero-3-phosphocholine. Acetyl-CoA + 1-Organyl-2-lyso-sn-glycero-3-phosphocholine <=> CoA + 2-Acetyl-1-alkyl-sn-glycero-3-phosphocholine (R03437, EC 2.3.1.67). Catalysed by lysophosphatidylcholine acyltransferase / lyso-PAF acetyltransferase: 115700511, 115706628; lysophospholipid acyltransferase: 115719315.
- 1-Organyl-2-lyso-sn-glycero-3-phosphocholine <=> 1-Radyl-2-acyl-sn-glycero-3-phosphocholine. Acyl-CoA + 1-Organyl-2-lyso-sn-glycero-3-phosphocholine <=> CoA + 1-Radyl-2-acyl-sn-glycero-3-phosphocholine (R03438, EC 2.3.1.23). Catalysed by lysophosphatidylcholine acyltransferase / lyso-PAF acetyltransferase: 115700511, 115706628.
- 1-Organyl-2-lyso-sn-glycero-3-phosphocholine <=> 1-Radyl-2-acyl-sn-glycero-3-phosphocholine. 1-Radyl-2-acyl-sn-glycero-3-phosphocholine + H2O <=> 1-Organyl-2-lyso-sn-glycero-3-phosphocholine + Carboxylate (R07387, EC 3.1.1.4). Catalysed by secretory phospholipase A2: 115713170; TAG lipase / steryl ester hydrolase / phospholipase A2 / LPA acyltransferase: 115709474.
- 1,2-Diacyl-sn-glycerol <=> Phosphatidate. ATP + 1,2-Diacyl-sn-glycerol <=> ADP + Phosphatidate (R02240, EC 2.7.1.107). Catalysed by diacylglycerol kinase (ATP): 115695775, 115701413, 115709595, 115712977, 115725010.
- 1,2-Diacyl-3-beta-D-galactosyl-sn-glycerol <=> 1,2-Diacyl-sn-glycerol. UDP-alpha-D-galactose + 1,2-Diacyl-sn-glycerol <=> UDP + 1,2-Diacyl-3-beta-D-galactosyl-sn-glycerol (R02691, EC 2.4.1.46). Catalysed by 1,2-diacylglycerol 3-beta-galactosyltransferase: 115695927, 115707728.
- 1,2-Diacyl-sn-glycerol <=> Triacylglycerol. Phospholipid + 1,2-Diacyl-sn-glycerol <=> Lysophospholipid + Triacylglycerol (R05333, EC 2.3.1.158). Catalysed by phospholipid:diacylglycerol acyltransferase: 115698889, 115705212, 115707043.
- 1,2-Diacyl-3-beta-D-galactosyl-sn-glycerol <=> Digalactosyl-diacylglycerol. 1,2-Diacyl-3-beta-D-galactosyl-sn-glycerol + UDP-alpha-D-galactose <=> Digalactosyl-diacylglycerol + UDP (R04469, EC 2.4.1.241). Catalysed by digalactosyldiacylglycerol synthase: 115698658, 115706653.
- 1,2-Diacyl-3-beta-D-galactosyl-sn-glycerol <=> 1,2-Diacyl-3-O-[beta-D-galactosyl-(1->6)-beta-D-galactosyl]-sn-glycerol. 2 1,2-Diacyl-3-beta-D-galactosyl-sn-glycerol <=> 1,2-Diacyl-3-O-[beta-D-galactosyl-(1->6)-beta-D-galactosyl]-sn-glycerol + 1,2-Diacyl-sn-glycerol (R04472, EC 2.4.1.184). Catalysed by galactolipid galactosyltransferase: 115723407.
- (6E)-8-Hydroxygeraniol <=> (6E)-8-Oxogeranial. (6E)-8-Hydroxygeraniol + 2 NADP+ <=> (6E)-8-Oxogeranial + 2 NADPH + 2 H+ (R08499, EC 1.1.1.324). Catalysed by 8-hydroxygeraniol dehydrogenase: 115712847, 115712849, 115712850, 115725521, 133037330.
- delta-Carotene <=> epsilon-Carotene (R07840, EC 5.5.1.18). Catalysed by lycopene epsilon-cyclase: 115702236.
- 3-(Methylthio)propanoate <=> 1,2-Dihydroxy-5-(methylthio)pent-1-en-3-one. 1,2-Dihydroxy-5-(methylthio)pent-1-en-3-one + Oxygen <=> 3-(Methylthio)propanoate + Formate + CO (R07363, EC 1.13.11.53). Catalysed by 1,2-dihydroxy-3-keto-5-methylthiopentene dioxygenase: 115721731, 115722194.
- Phytic acid <=> 1-Diphosinositol pentakisphosphate. ATP + Phytic acid <=> ADP + 1-Diphosinositol pentakisphosphate (R05799, EC 2.7.4.24). Catalysed by inositol-hexakisphosphate/diphosphoinositol-pentakisphosphate 1-kinase: 115698500.
- 5-PP-InsP5 <=> 1D-myo-Inositol 1,5-bis(diphosphate) 2,3,4,6-tetrakisphosphate. ATP + 5-PP-InsP5 <=> ADP + 1D-myo-Inositol 1,5-bis(diphosphate) 2,3,4,6-tetrakisphosphate (R08964, EC 2.7.4.24). Catalysed by inositol-hexakisphosphate/diphosphoinositol-pentakisphosphate 1-kinase: 115698500.
- Lactosylceramide <=> Globotriaosylceramide. H2O + Globotriaosylceramide <=> D-Galactose + Lactosylceramide (R05961, EC 3.2.1.22). Catalysed by alpha-galactosidase: 115706200, 115708827, 115723292, 133029255.
- Globotriaosylceramide <=> Globoside. H2O + Globoside <=> N-Acetyl-D-galactosamine + Globotriaosylceramide (R05963, EC 3.2.1.52). Catalysed by hexosaminidase: 115695950, 115699114, 115706691, 115707986.
- Globoside <=> IV4-alpha-Gal-Gb4Cer. UDP-D-galactose + Globoside <=> UDP + IV4-alpha-Gal-Gb4Cer (R11376, EC 2.4.1.228). Catalysed by lactosylceramide 4-alpha-galactosyltransferase: 115697143, 115697924.
- NORint <=> NOR2 antigen. UDP-D-galactose + NORint <=> UDP + NOR2 antigen (R11377, EC 2.4.1.228). Catalysed by lactosylceramide 4-alpha-galactosyltransferase: 115697143, 115697924.
- GM2 <=> GM1. GM1 + H2O <=> GM2 + D-Galactose (R06010, EC 3.2.1.23). Catalysed by beta-galactosidase: 115706967.
- GM3 <=> GM2. GM2 + H2O <=> GM3 + N-Acetyl-D-galactosamine (R06004, EC 3.2.1.52). Catalysed by hexosaminidase: 115695950, 115699114, 115706691, 115707986.
- Pectate <=> D-Galacturonate. Pectate + H2O <=> D-Galacturonate + Pectate (R01982, EC 3.2.1.15, 3.2.1.67). Catalysed by polygalacturonase: 115697671, 115698648, 115704814, 115704889, 115706921, 115708768, 115708975, 115710195, 115710265, 115710337, 115710338, 115711203, 115711463, 115711542, 115713892, 115713893, 115723983, 115723984, 115723985, 115723986, 115723987, 115724657, 133031071, 133033563, 133034809, 133034812, 133036081; galacturan 1,4-alpha-galacturonidase: 115694864, 115699051, 115700127, 115700128, 115700129, 115700792, 115704244, 115704347, 115704862, 115705144, 115711185, 115711188, 115712320, 115712528, 115714906, 115723504, 133033626, 133033725, 133038125.
- Pectate <=> 4-(4-Deoxy-alpha-D-gluc-4-enuronosyl)-D-galacturonate. Pectate <=> 4-(4-Deoxy-alpha-D-gluc-4-enuronosyl)-D-galacturonate + Pectate (R02361, EC 4.2.2.2). Catalysed by pectate lyase: 115698520, 115700926, 115701405, 115706008, 115707027, 115709399, 115709412, 115710428, 115710748, 115714751, 115714787, 115720319, 115722230.
- Phosphatidylethanolamine <=> Phosphatidate. Phosphatidylethanolamine + H2O <=> Ethanolamine + Phosphatidate (R02051, EC 3.1.4.4). Catalysed by phospholipase D1/2: 115702790, 115704685, 115705254, 115716748, 115718607, 115722381, 115722753, 115724548, 115724592, 133033474, 133035644; phospholipase D3/4: 115699539.
- Phosphatidylethanolamine <=> Phosphatidylserine. Phosphatidylethanolamine + L-Serine <=> Phosphatidylserine + Ethanolamine (R07376, EC 2.7.8.29). Catalysed by phosphatidylserine synthase 2: 115712585.
- CDP-diacylglycerol <=> Phosphatidylglycerophosphate. CDP-diacylglycerol + sn-Glycerol 3-phosphate <=> CMP + Phosphatidylglycerophosphate (R01801, EC 2.7.8.5). Catalysed by CDP-diacylglycerol---glycerol-3-phosphate 3-phosphatidyltransferase: 115705441.
- Phosphatidylglycerophosphate <=> Phosphatidylglycerol. Phosphatidylglycerophosphate + H2O <=> Phosphatidylglycerol + Orthophosphate (R02029, EC 3.1.3.27). Catalysed by phosphatidylglycerophosphatase: 115700345.
- CDP-diacylglycerol + Phosphatidylglycerol <=> Cardiolipin. Phosphatidylglycerol + CDP-diacylglycerol <=> Cardiolipin + CMP (R02030, EC 2.7.8.41). Catalysed by cardiolipin synthase (CMP-forming): 115707788.
- D-Glucose 6-phosphate <=> D-Glucose. ATP + D-Glucose <=> ADP + D-Glucose 6-phosphate (R00299, EC 2.7.1.1). Catalysed by hexokinase: 115701945, 115705825, 115707547, 115720624.
- D-Glucose 6-phosphate <=> D-Fructose 6-phosphate (R00771, EC 5.3.1.9). Catalysed by glucose-6-phosphate isomerase: 115700647, 115709294, 115711259, 115716555.
- D-Glucose 6-phosphate <=> 1D-myo-Inositol 3-phosphate (R07324, EC 5.5.1.4). Catalysed by myo-inositol-1-phosphate synthase: 115712828.
- Lactosylceramide <=> Glucosylceramide. Lactosylceramide + H2O <=> Glucosylceramide + D-Galactose (R03355, EC 3.2.1.23). Catalysed by beta-galactosidase: 115704857; beta-galactosidase: 115706967.
- Lactosylceramide sulfate <=> Gangliotriaosylceramide-II3 sulfate. Gangliotriaosylceramide-II3 sulfate + H2O <=> Lactosylceramide sulfate + N-Acetyl-D-galactosamine (R12963, EC 3.2.1.52). Catalysed by hexosaminidase: 115695950, 115699114, 115706691, 115707986.
- Glutathione <=> Cys-Gly. Glutathione + H2O <=> Cys-Gly + L-Glutamate (R00494, EC 3.4.19.13). Catalysed by gamma-glutamyltranspeptidase / glutathione hydrolase / leukotriene-C4 hydrolase: 115705000, 115715297.
- Cys-Gly <=> Glycine + L-Cysteine. Cys-Gly + H2O <=> L-Cysteine + Glycine (R00899, EC 3.4.11.1, 3.4.11.2). Catalysed by leucyl aminopeptidase: 115724996; aminopeptidase N: 115697873.
- Glutathione <=> (5-L-Glutamyl)-L-amino acid. Glutathione + L-Amino acid <=> Cys-Gly + (5-L-Glutamyl)-L-amino acid (R01262, EC 2.3.2.2). Catalysed by gamma-glutamyltranspeptidase / glutathione hydrolase / leukotriene-C4 hydrolase: 115705000, 115715297.
- (5-L-Glutamyl)-L-amino acid <=> 5-Oxoproline. (5-L-Glutamyl)-L-amino acid <=> 5-Oxoproline + L-Amino acid (R03749, EC 4.3.2.9). Catalysed by gamma-glutamylcyclotransferase, plant: 115700246, 115718589, 115720614.
